AGORA2 Streptococcus mutans KK23, a genome-scale metabolic model of Streptococcus mutans KK23: subsystems with one or two reactions

Benzoate degradation
- 2-Hydroxymuconate ⇌ 4-Oxalocrotonate in the cytosol. 4-oxalocrotonate tautomerase (EC 5.3.2.6), encoded by D818_RS05245.
- 2-Carboxy-2,5-dihydro-5-oxofuran-2-acetate + H+ → 5-Oxo-4,5-dihydrofuran-2-acetate + CO2 in the cytosol. 4-carboxymuconolactone decarboxylase (EC 4.1.1.44), encoded by D818_RS03440 or WP_002262054.1.

Zeatin biosynthesis
- ATP + Dimethylallyl diphosphate + H+ ⇌ Isopentenyladenosine-5-triphosphate + Diphosphate in the cytosol. 2-Isopentenyl-diphosphate:ATP delta2-isopentenyltransferase, encoded by WP_002268764.1 or D818_RS04645.
- ADP + Dimethylallyl diphosphate + H+ ⇌ Isopnetenyladenosine-5-diphosphate + Diphosphate in the cytosol. 2-Isopentenyl-diphosphate:ADP delta2-isopentenyltransferase, encoded by D818_RS04645 or WP_002268764.1.

Toluene degradation
- (Hydroxymethylphenyl)succinyl-CoA + NAD+ ⇌ Benzoylsuccinyl-CoA + H+ + NADH in the cytosol. (3S)-3-Hydroxyacyl-CoA:NAD+ oxidoreductase, encoded by WP_002309392.1.
- 4-Methylmuconolactone ⇌ 3-Methylmuconolactone in the cytosol. 4-Carboxymethyl-4-methylbut-2-en-1,4-olide methylmutase, encoded by WP_002263390.1.

Carbon fixation pathways in prokaryotes
- 3-hydroxypropanoyl-CoA(4-) ⇌ H2O + acryloyl-CoA(4-) in the cytosol. 3-Hydroxypropionyl-CoA hydro-lyase, encoded by WP_002288321.1.

Others
- H+ + NADH + L-serine + Tetrahydropteroyltri L glutamate ⇌ 5 Methyltetrahydropteroyltri L glutamate + Glycine + H2O + NAD+ in the cytosol. 5-methyltetrahydropteroyltri-l-glutamate synthesis, no gene assigned.
- ATP + Dephospho-CoA + H+ ⇌ Adenine + 2-(5-triphosphoribosyl)-3-dephospho-CoA in the cytosol. triphosphoribosyl-dephospho-CoA synthase, encoded by D818_RS07225 or D818_RS04160 or upp.

Steroid metabolism
- Acetyl-CoA + cortisol ⇌ CoA + Hydrocortisone acetate in the cytosol. Acetyl-CoA:cortisol O-acetyltransferase, encoded by WP_002265713.1.
- 25(S)-trihydroxycoprostanoyl-CoA + NAD+ ⇌ 3a,7a-Dihydroxy-5b-24-oxocholestanoyl-CoA + H+ + NADH in the cytosol. 3alpha,7alpha,24-trihydroxy-5beta-cholestanoyl-CoA oxidoreductase (NAD), encoded by WP_002309392.1.

Biotin metabolism
- Holocarboxylase (biotin covalent bound to Lys residue of apoC) + ATP + Bicarbonate → ADP + Carboxybiotin-carboxyl-carrier protein + H+ + phosphate in the cytosol. biotin-carboxyl-carrier-protein:carbon-dioxide ligase (ADP-forming), encoded by (unknown gene and D818_RS07515 and D818_RS07525 and D818_RS06815) or WP_002308408.1.

Atrazine degradation
- Biuret + H2O ⇌ Allophanate + Ammonium in the cytosol. biuret amidohydrolase, encoded by D818_RS00650 or WP_002263599.1.
- Biuret + H2O + H+ ⇌ CO2 + Ammonium + Urea in the cytosol. Biuret amidohydrolase, encoded by D818_RS00650 or WP_002263599.1.

Aminobenzoate degradation
- Benzamide + H2O → benzoate + Ammonium in the cytosol. Acylamide aminohydrolase (EC 3.5.1.4), encoded by D818_RS08345.

C5-branched dibasic acid metabolism
- (3S)-Citryl-CoA ⇌ Acetyl-CoA + H+ + Oxaloacetate in the cytosol. (3S)-citryl-CoA oxaloacetate-lyase (acetyl-CoA-forming), encoded by WP_002308577.1.
- 2-Oxobutanoate + CO2 ⇌ H+ + Methyloxaloacetate in the cytosol. methyloxaloacetate carboxy-lyase (2-oxobutanoate-forming), encoded by D818_RS04505 or WP_019321222.1.

Methane metabolism
- hydroxymethylglutathione + NAD+ ⇌ S-formylglutathionate(1-) + H+ + NADH in the cytosol. formaldehyde dehydrogenase (EC 1.1.1, 1.1.1.284), encoded by I6L88_RS09435 or D818_RS00545.
- S-(hydroxymethyl)glutathione(1-) + NADP+ ⇌ S-formylglutathionate(1-) + H+ + NADPH in the cytosol. S-(hydroxymethyl)glutathione:NADP+ oxidoreductase (EC 1.1.1.284), encoded by I6L88_RS09435 or D818_RS00545.

tRNA Charging
- L-Glutamyl-tRNA(Glu) + H+ + NADPH → L-Glutamate 1-semialdehyde + NADP+ + tRNA (Glu) in the cytosol. glutamyl-tRNA reductase (EC 1.2.1.70), no gene assigned.
- ATP + L-glutamate + tRNA (Glu) → AMP + L-Glutamyl-tRNA(Glu) + Diphosphate in the cytosol. Glutamyl-tRNA synthetase (EC 6.1.1.17), encoded by D818_RS01335.

Geraniol degradation
- H2O + NAD+ + trans-Citral ⇌ Geranic acid + 2 H+ + NADH in the cytosol. geranial:NAD+ oxidoreductase, encoded by D818_RS04735 or WP_002309553.1.
- 3-Hydroxy-5-methylhex-4-enoyl-CoA + NAD+ ⇌ 5-Methyl-3-oxo-4-hexenoyl-CoA + H+ + NADH in the cytosol. 3-hydroxy-5-methylhex-4-enoyl-CoA:NAD+ oxidoreductase, encoded by WP_002309392.1.

N-glycan metabolism
- dolichyl phosphate(2-) + GDP-alpha-D-mannose(2-) → Dolichyl phosphate D-mannose, human liver homolog + GDP in the cytosol. GDPmannose:Dolichyl-Phosphate O-Beta-D-Mannosyltransferase (EC 2.4.1.83), no gene assigned.

Biosynthesis of siderophore group nonribosomal peptides
- H2O + Isochorismate → 2,3-Dihydro-2,3-dihydroxybenzoate + Pyruvate in the cytosol. isochorismatase (EC 3.3.2.1), encoded by WP_002278081.1 or D818_RS06170.

Histone phosphorylation
- Protein serine ⇌ [Protein]-D-serine in the cytosol. [Protein]-L-serine epimerase, encoded by racE or D818_RS07435.
- ATP + Protein histidine → ADP + H+ + Protein N-pros-phosphohistidine in the cytosol. ATP:protein-L-histidine N(pi)-phosphotransferase, encoded by WP_002310975.1 or D818_RS08530 or WP_002265895.1 or D818_RS02240.

Limonene and pinene degradation
- cis-2-Methyl-5-isopropylhexa-2,5-dienal + H2O + NAD+ ⇌ cis-2-Methyl-5-isopropylhexa-2,5-dienoic acid + 2 H+ + NADH in the cytosol. cis-2-Methyl-5-isopropylhexa-2,5-dienal dehydrogenase, encoded by D818_RS04735 or WP_002309553.1.
- H2O + NAD+ + trans-2-Methyl-5-isopropylhexa-2,5-dienal ⇌ 2 H+ + NADH + trans-2-Methyl-5-isopropylhexa-2,5-dienoic acid in the cytosol. trans-2-Methyl-5-isopropylhexa-2,5-dienal dehydrogenase, encoded by WP_002309553.1 or D818_RS04735.

Primary amine metabolism
- H2O + N-Methyl-2-oxoglutaramate ⇌ 2-Oxoglutarate + methylammonium in the cytosol. N-Methyl-2-oxoglutaramate methylamidohydrolase, encoded by WP_002308894.1 or D818_RS03520.

Cyanoamino acid metabolism
- (Z)-Phenylacetaldehyde oxime ⇌ Benzyl cyanide + H2O in the cytosol. (Z)-phenylacetaldehyde-oxime hydro-lyase, encoded by WP_002309466.1 or D818_RS07930.

Oxidative phosphorylation
- H2O + Diphosphate → H+ + 2 phosphate in the cytosol. Inorganic Diphosphatase (EC 3.6.1.1), encoded by D818_RS07285 or WP_002264043.1.

Lipoate metabolism
- ATP + Lipoate ⇌ lipoyl-AMP(1-) + Diphosphate in the cytosol. RE1944 (EC 2.3.1.65), encoded by D818_RS00595.

Isoquinoline alkaloid biosynthesis
- 1,2-Dehydroreticulinium + NADPH ⇌ NADP+ + (R)-Reticuline in the cytosol. (R)-reticuline:NADP+ oxidoreductase, encoded by WP_002264373.1.

Carbon fixation in photosynthetic organisms
- H2O + Sedoheptulose 1,7-bisphosphate → phosphate + Sedoheptulose 7-phosphate in the cytosol. Sedoheptulose 1,7-bisphosphate 1-phosphohydrolase, encoded by D818_RS06415.

Selenoamino acid metabolism
- H2O + Se-Adenosylselenohomocysteine → Adenosine + Selenohomocysteine in the cytosol. Se-Adenosylselenohomocysteine Hydrolase (EC 3.3.1.1), encoded by WP_002278081.1 or D818_RS06170.

ROS detoxification
- 2 H+ + 2 superoxide → Hydrogen peroxide + O2 in the cytosol. Superoxide Dismutase (EC 1.15.1.1), encoded by D818_RS03190.
- Hydrogen peroxide + Reduced thioredoxin → 2 H2O + Oxidized thioredoxin in the cytosol. hydrogen peroxide reductase (thioredoxin) (EC 1.11.1.7), encoded by D818_RS08075 or WP_002308232.1.

Taurine and hypotaurine metabolism
- H2O + Hypotaurine + NAD+ ⇌ H+ + NADH + Taurine in the cytosol. Hypotaurine:NAD+ Oxidoreductase, encoded by WP_002308091.1.
- L-arginine + Taurine ⇌ Ornithine + Taurocyamine in the cytosol. L-arginine:taurine amidinotransferase, encoded by D818_RS02570.

CoA catabolism
- N-[(R)-pantothenoyl]-L-cysteinate + ATP ⇌ N-((R)-4-Phosphopantothenoyl)-L-cysteine + ADP + H+ in the cytosol. ATP:Pantothenate 4-Phosphotransferase (EC 2.7.1.33), encoded by D818_RS05420.

Bile acid synthesis
- NAD+ + 5beta-cholestane-3alpha,7alpha,26-triol ⇌ H+ + NADH + 3alpha,7alpha-dihydroxy-5beta-cholestan-26-al in the cytosol. Alcohol Dehydrogenase Bile Acid Biosynthesis, encoded by D818_RS00665 or D818_RS08070.